Fructose and mannose metabolism in an organism or community that the file does not name
Subsystem of HepG2 (SysBioChalmers/EnzymeConstrained_humanModels), a genome-scale metabolic model of an organism or community that the file does not name. It holds 18 reactions and 33 genes.

- D-glucitol + NAD+ <-> fructose + H+ + NADH in the cytosol. HMR_4315 (EC 1.1.1.14), encoded by SORD.
- ATP + fructose -> ADP + fructose-1-phosphate in the cytosol. HMR_4310 (EC 2.7.1.3), encoded by KHK.
- ATP + fructose -> ADP + fructose-3-phosphate in the cytosol. HMR_4318 (EC 2.7.1.-), encoded by FAM20B or FN3KRP or NOL9 or FN3K or FGGY.
- ATP + fructose -> ADP + fructose-6-phosphate in the cytosol. HMR_4319 (EC 2.7.1.1), encoded by HKDC1 or HK1 or HK2 or HK3.
- ATP + fructose-6-phosphate -> ADP + fructose-2,6-bisphosphate in the cytosol. HMR_4297 (EC 2.7.1.105), encoded by PFKFB4 or PFKFB2 or PFKFB1 or PFKFB3.
- fructose-6-phosphate <-> mannose-6-phosphate in the cytosol. HMR_4383 (EC 5.3.1.8), encoded by MPI.
- mannose-6-phosphate -> mannose-1-phosphate in the cytosol. HMR_4385 (EC 5.4.2.8), encoded by POLR3H or PMM1 or PMM2.
- ATP + mannose-1-phosphate -> ADP + D-mannose-1,6-bisphosphate in the cytosol. HMR_4320 (EC 2.7.1.-), encoded by FAM20B or FN3KRP or NOL9 or FN3K or FGGY.
- GDP + mannose-1-phosphate -> GDP-mannose + Pi in the cytosol. HMR_4386 (EC 2.7.7.22, 2.7.7.13), encoded by GMPPA or RNF123 or GMPPB or AMIGO3.
- GDP-mannose -> GDP-4-dehydro-6-deoxy-D-mannose + H2O in the cytosol. HMR_4399 (EC 4.2.1.47), encoded by GMDS.
- GDP-4-dehydro-6-deoxy-D-mannose + H+ + NADH -> GDP-L-fucose + NAD+ in the cytosol. HMR_4400 (EC 1.1.1.271), encoded by TSTA3.
- GDP-L-fucose + PPi <-> GTP + L-fucose-1-phosphate in the cytosol. HMR_4401 (EC 2.7.7.30), encoded by TNNI3K or FPGT.
- 6-deoxy-L-galactose + ATP <-> ADP + L-fucose-1-phosphate in the cytosol. HMR_4402 (EC 2.7.1.52), encoded by FUK.
- GTP + mannose-1-phosphate -> GDP-mannose + PPi in the cytosol. HMR_4387 (EC 2.7.7.13), encoded by GMPPA or GMPPB.
- D-glucitol + NADP+ <-> glucose + H+ + NADPH in the cytosol. HMR_4316 (EC 1.1.1.21), encoded by AKR1B1 or AKR1B10.
- ATP + D-glucitol -> ADP + sorbitol-3-phosphate in the cytosol. HMR_4317 (EC 2.7.1.-), encoded by FAM20B or FN3KRP or NOL9 or FN3K or FGGY.
- DHAP + glyceraldehyde -> fructose-1-phosphate in the cytosol. HMR_4356 (EC 4.1.2.13), encoded by ALDOC or ALDOB or ALDOA.
- 6-deoxy-L-galactose -> L-fuculose in the cytosol. HMR_4403 (EC 5.3.1.25), no gene assigned.